Galactose metabolism in Bacillus subtilis subsp. subtilis 6051-HGW
Subsystem of Path2Models BMID000000142249, a genome-scale metabolic model of Bacillus subtilis subsp. subtilis 6051-HGW. It holds 24 reactions and 16 genes.
The model assigns no subsystems; reactions are grouped by the KEGG pathway of their KEGG reaction, so a group may be only a fragment of its pathway. Arrows are two-way because the pipeline did not curate directions.

1. alpha-D-Glucose 1-phosphate 1,6-phosphomutase (MNXR34277_i), EC 5.4.2.10, 5.4.2.2, 5.4.2.5, 5.4.2.6, 5.4.2.8
   alpha-D-glucose 6-phosphate(2-) ⇌ alpha-D-glucose 1-phosphate(2-)  (intracellular)
   Genes: BSU6051_09310

2. UTP:alpha-D-glucose-1-phosphate uridylyltransferase (MNXR37123_i), EC 2.7.7.9
   H(+) + diphosphate(3-) + UDP-D-glucose(2-) ⇌ H(+) + UTP (3-) + alpha-D-glucose 1-phosphate(2-)  (intracellular)
   Genes: BSU6051_18180 or BSU6051_30850 or BSU6051_35670

3. UDP-glucose:alpha-D-galactose-1-phosphate uridylyltransferase (MNXR56013_i), EC 2.7.7.12
   alpha-D-galactose 1-phosphate(2-) + UDP-D-glucose(2-) ⇌ alpha-D-glucose 1-phosphate(2-) + UDP-alpha-D-galactose  (intracellular)
   Genes: BSU6051_38190

4. UDP-glucose 4-epimerase (MNXR55998_i), EC 5.1.3.2
   UDP-D-glucose(2-) ⇌ UDP-alpha-D-galactose  (intracellular)
   Genes: BSU6051_38860

5. UTP:alpha-D-galactose-1-phosphate uridylyltransferase (MNXR55540_i), EC 2.7.7.10
   H(+) + diphosphate(3-) + UDP-alpha-D-galactose ⇌ H(+) + UTP (3-) + alpha-D-galactose 1-phosphate(2-)  (intracellular)
   Genes: BSU6051_38190

6. ATP:D-galactose 1-phosphotransferase (MNXR32659_i), EC 2.7.1.6
   H(+) + alpha-D-galactose 1-phosphate(2-) + ADP ⇌ ATP + D-galactopyranose  (intracellular)
   Genes: BSU6051_38200

7. R03634 (MNXR35877_i), EC 3.2.1.22
   raffinose + D-galactopyranose ⇌ stachyose + H2O  (intracellular)
   Genes: BSU6051_07130 or BSU6051_30300

8. Stachyose fructohydrolase (MNXR59507_i), EC 3.2.1.26
   stachyose + H2O ⇌ beta-D-fructofuranose + manninotriose  (intracellular)
   Genes: BSU6051_38040

9. R05549 (MNXR59878_i), EC 3.2.1.22
   melibiose + D-galactopyranose ⇌ manninotriose + H2O  (intracellular)
   Genes: BSU6051_07130 or BSU6051_30300

10. sucrose glucohydrolase (MNXR55928_i), EC 3.2.1.10, 3.2.1.20, 3.2.1.26, 3.2.1.48
   sucrose + H2O ⇌ beta-D-fructofuranose + D-glucopyranose  (intracellular)
   Genes: BSU6051_31290 or BSU6051_02840 or BSU6051_34560

11. Raffinose fructohydrolase (MNXR55876_i), EC 3.2.1.26
   H2O + raffinose ⇌ melibiose + beta-D-fructofuranose  (intracellular)
   Genes: BSU6051_38040

12. melibiose galactohydrolase (MNXR31035_i), EC 3.2.1.20, 3.2.1.22
   melibiose + H2O ⇌ D-glucopyranose + D-galactopyranose  (intracellular)
   Genes: BSU6051_07130 or BSU6051_30300

13. Raffinose galactohydrolase (MNXR32322_i), EC 3.2.1.22
   H2O + raffinose ⇌ sucrose + D-galactopyranose  (intracellular)
   Genes: BSU6051_07130 or BSU6051_30300

14. Galactosylglycerol galactohydrolase (MNXR31560_i), EC 3.2.1.22
   H2O + 3-beta-D-galactosyl-sn-glycerol ⇌ alditol + D-galactopyranose  (intracellular)
   Genes: BSU6051_07130 or BSU6051_30300

15. Epimelibiose galactohydrolase (MNXR31168_i), EC 3.2.1.22
   H2O + Epimelibiose ⇌ D-mannopyranose + D-galactopyranose  (intracellular)
   Genes: BSU6051_07130 or BSU6051_30300

16. Melibiitol galactohydrolase (MNXR55703_i), EC 3.2.1.22
   H2O + 1-O-β-D-glucopyranosyl-D-mannitol ⇌ D-glucitol + D-galactopyranose  (intracellular)
   Genes: BSU6051_07130 or BSU6051_30300

17. 3-O-alpha-D-Galactosyl-1D-myo-inositol galactohydrolase (MNXR31508_i), EC 3.2.1.22
   H2O + alpha-D-galactosyl-(1->3)-1D-myo-inositol ⇌ myo-inositol + D-galactopyranose  (intracellular)
   Genes: BSU6051_07130 or BSU6051_30300

18. Galactan galactohydrolase (MNXR59222_i), EC 3.2.1.23
   H2O + galactan ⇌ galactan + D-galactopyranose  (intracellular)
   Genes: BSU6051_34130

19. UTP:D-Tagatose 6-phosphate 1-phosphotransferase (MNXR59464_i), EC 2.7.1.11
   2 H(+) + D-tagatose 1,6-bisphosphate + UDP ⇌ UTP (3-) + D-tagatofuranose 6-phosphate(2-)  (intracellular)
   Genes: BSU6051_29190

20. ATP:D-tagatose-6-phosphate 1-phosphotransferase (MNXR4173_i), EC 2.7.1.11, 2.7.1.144, 2.7.1.145, 2.7.1.56
   H(+) + D-tagatose 1,6-bisphosphate + ADP ⇌ ATP + D-tagatofuranose 6-phosphate(2-)  (intracellular)
   Genes: BSU6051_29190

21. CTP:D-Tagatose 6-phosphate 1-phosphotransferase (MNXR59463_i), EC 2.7.1.11
   2 H(+) + D-tagatose 1,6-bisphosphate + CDP ⇌ CTP(3-) + D-tagatofuranose 6-phosphate(2-)  (intracellular)
   Genes: BSU6051_29190

22. ITP:D-Tagatose 6-phosphate 1-phosphotransferase (MNXR59465_i), EC 2.7.1.11
   2 H(+) + D-tagatose 1,6-bisphosphate + IDP ⇌ ITP(3-) + D-tagatofuranose 6-phosphate(2-)  (intracellular)
   Genes: BSU6051_29190

23. ATP:alpha-D-glucose 6-phosphotransferase (MNXR14890_i), EC 2.7.1.1, 2.7.1.2
   H(+) + alpha-D-glucose 6-phosphate(2-) + ADP ⇌ ATP + alpha-D-glucose  (intracellular)
   Genes: BSU6051_24850

24. alpha-D-Glucose 6-phosphate phosphohydrolase (MNXR14892_i), EC 3.1.3.9
   H2O + alpha-D-glucose 6-phosphate(2-) ⇌ phosphate + alpha-D-glucose  (intracellular)
   Genes: BSU6051_24850

Genes: BSU6051_09310, BSU6051_24850, BSU6051_18180, BSU6051_30850, BSU6051_35670, BSU6051_07130, BSU6051_30300, BSU6051_29190, BSU6051_38040, BSU6051_31290, BSU6051_02840, BSU6051_34560, BSU6051_38860, BSU6051_38190, BSU6051_38200, BSU6051_34130